One subsystem of SRR9220682.asm1 (Gibbons-Lab/2021_microbiome_course_data), a genome-scale metabolic model of an organism or community that the file does not name: 43 reactions and 15 genes.
The model file names no subsystems; reactions are grouped by the subsystem or pathway that their identifiers have in BiGG, VMH, KEGG or MetaCyc, so a group may be only a fragment of its pathway.

1. Adenylate kinase (Inorganic triphosphate), EC 2.7.4.3
   AMP + Inorganic triphosphate ⇌ ADP + Diphosphate  (cytosol)
   Genes: k141_68_82

2. Adenylate kinase (Inorganic triphosphate)
   AMP + Inorganic triphosphate ⇌ ADP + Diphosphate  (cytosol)
   Genes: k141_68_82

3. NCAIR synthetase and NCAIR mutase
   5-amino-1-(5-phospho-D-ribosyl)imidazole + ATP + Bicarbonate → 5-amino-1-(5-phospho-D-ribosyl)imidazole-4-carboxylate + ADP + H+ + Phosphate  (cytosol)
   Genes: k141_112_193

4. ATP pyridoxal 5'-phosphotransferase
   ATP + Pyridoxamine → ADP + Pyridoxamine 5'-phosphate + H+  (cytosol)
   Genes: k141_5_72

5. Carbamate kinase
   ATP + CO2 + Ammonium → ADP + Carbamoyl phosphate + 2 H+  (cytosol)
   Genes: k141_12_54

6. Aspartate carbamoyltransferase
   L-Aspartate + Carbamoyl phosphate → N-Carbamoyl-L-aspartate + H+ + Phosphate  (cytosol)
   Genes: k141_112_93

7. DTTP cytidine 5'-phosphotransferase
   Cytidine + DTTP ⇌ CMP + DTDP + H+  (cytosol)
   Genes: k141_31_112

8. CMP deaminase, EC 3.5.4.12
   CMP + H2O + H+ → Ammonium + UMP  (cytosol)
   Genes: k141_17_92

9. CTP synthase  NH3, EC 6.3.4.2
   ATP + Ammonium + UTP → ADP + CTP + 2 H+ + Phosphate  (cytosol)
   Genes: k141_112_72

10. Cytidine kinase (ATP)
   ATP + Cytidine → ADP + CMP + H+  (cytosol)
   Genes: k141_31_112

11. Cytidine kinase (GTP)
   Cytidine + GTP → CMP + GDP + H+  (cytosol)
   Genes: k141_31_112

12. Cytidylate kinase (dCMP,dGTP)
   Cytidine + DGTP ⇌ CMP + DGDP + H+  (cytosol)
   Genes: k141_31_112

13. DATP cytidine 5'-phosphotransferase
   Cytidine + DATP → CMP + DADP + H+  (cytosol)
   Genes: k141_31_112

14. DATP uridine 5'-phosphotransferase
   DATP + Uridine → DADP + UMP + H+  (cytosol)
   Genes: k141_31_112

15. DCTP cytidine 5'-phosphotransferase
   Cytidine + DCTP → CMP + DCDP + H+  (cytosol)
   Genes: k141_31_112

16. DGTP uridine 5'-phosphotransferase
   DGTP + Uridine → DGDP + UMP + H+  (cytosol)
   Genes: k141_31_112

17. Dihydoorotic acid dehydrogenase NAD
   (S)-Dihydroorotate + NAD+ → H+ + NADH + Orotate  (cytosol)
   Genes: k141_112_185 and k141_112_186

18. DTTP uridine 5'-phosphotransferase
   DTTP + Uridine → DTDP + UMP + H+  (cytosol)
   Genes: k141_31_112

19. DUTP cytidine 5'-phosphotransferase
   Cytidine + DUTP → CMP + DUDP + H+  (cytosol)
   Genes: k141_31_112

20. Deoxyuridine phosphorylase
   Deoxyuridine + Phosphate ⇌ 2-Deoxy-D-ribose 1-phosphate + Uracil  (cytosol)
   Genes: k141_23_12

21. Purine-nucleoside phosphorylase (Deoxyadenosine)
   Deoxyadenosine + Phosphate ⇌ 2-Deoxy-D-ribose 1-phosphate + Adenine  (cytosol)
   Genes: k141_23_12

22. Purine-nucleoside phosphorylase (Deoxyguanosine)
   Deoxyguanosine + Phosphate ⇌ 2-Deoxy-D-ribose 1-phosphate + Guanine  (cytosol)
   Genes: k141_23_12

23. Purine-nucleoside phosphorylase (Deoxyinosine)
   Deoxyinosine + Phosphate ⇌ 2-Deoxy-D-ribose 1-phosphate + Hypoxanthine  (cytosol)
   Genes: k141_23_12

24. Purine-nucleoside phosphorylase (Inosine)
   Inosine + Phosphate ⇌ Hypoxanthine + Alpha-D-Ribose 1-phosphate  (cytosol)
   Genes: k141_23_12

25. Purine-nucleoside phosphorylase (Adenosine)
   Adenosine + Phosphate ⇌ Adenine + Alpha-D-Ribose 1-phosphate  (cytosol)
   Genes: k141_23_12

26. Purine-nucleoside phosphorylase (Xanthosine)
   Phosphate + Xanthosine ⇌ Alpha-D-Ribose 1-phosphate + Xanthine  (cytosol)
   Genes: k141_23_12

27. DUTP uridine 5'-phosphotransferase
   DUTP + Uridine → DUDP + UMP + H+  (cytosol)
   Genes: k141_31_112

28. Glutamyl-tRNA synthetase
   ATP + L-Glutamate + TRNA (Glu) → AMP + L-Glutamyl-tRNA(Glu) + Diphosphate  (cytosol)
   Genes: k141_105_23

29. 5-Methylcytosine aminohydrolase, EC 3.5.4.1
   5-Methylcytosine + H2O + H+ → Ammonium + Thymine  (cytosol)
   Genes: k141_96_228

30. Nucleoside triphosphate pyrophosphorylase (ditp)
   DITP(4-) + H2O → DIMP C10H12N4O7P + Diphosphate + H+  (cytosol)
   Genes: k141_18_16

31. Nucleoside triphosphate pyrophosphorylase (xtp)
   H2O + XTP → Diphosphate + Xanthosine 5'-phosphate + H+  (cytosol)
   Genes: k141_18_16

32. Nucleoside triphosphate pyrophosphorylase (dgtp)
   DGTP + H2O → DGMP + Diphosphate + H+  (cytosol)
   Genes: k141_18_16

33. Nucleoside triphosphate pyrophosphorylase (gtp)
   GTP + H2O → GMP + Diphosphate + H+  (cytosol)
   Genes: k141_18_16

34. Nucleoside triphosphate pyrophosphorylase (utp)
   H2O + UTP → Diphosphate + UMP + H+  (cytosol)
   Genes: k141_18_16

35. Nucleoside triphosphate pyrophosphorylase (itp)
   H2O + ITP → IMP + Diphosphate + H+  (cytosol)
   Genes: k141_18_16

36. Purine-nucleoside phosphorylase (Guanosine)
   Guanosine + Phosphate → Guanine + Alpha-D-Ribose 1-phosphate  (cytosol)
   Genes: k141_23_12

37. UTP cytidine 5'-phosphotransferase
   Cytidine + UTP → CMP + UDP + H+  (cytosol)
   Genes: k141_31_112

38. DCTP uridine 5'-phosphotransferase
   DCTP + Uridine → DCDP + UMP + H+  (cytosol)
   Genes: k141_31_112

39. UTP uridine 5'-phosphotransferase
   Uridine + UTP → UDP + UMP + H+  (cytosol)
   Genes: k141_31_112

40. Uridine kinase (ATP:Uridine)
   ATP + Uridine → ADP + UMP + H+  (cytosol)
   Genes: k141_31_112

41. Uridine kinase (GTP:Uridine)
   GTP + Uridine → GDP + UMP + H+  (cytosol)
   Genes: k141_31_112

42. Uridine kinase (ITP:Uridine)
   ITP + Uridine → IDP + UMP + H+  (cytosol)
   Genes: k141_31_112

43. ITP cytidine 5'-phosphotransferase
   Cytidine + ITP → CMP + IDP + H+  (cytosol)
   Genes: k141_42_12

Subsystem: Nucleotide Metabolism